# Vancomycin resistance - Rickettsia typhi TH1527
KEGG pathway rtt01502
Organism: Rickettsia typhi TH1527 (Prokaryotes > Bacteria > Alphaproteobacteria > Rickettsia)
Derived from the reference map by orthology, which does not show that the pathway is active here.
Class: Human Diseases > Drug resistance: antimicrobial

Vancomycin (VCM) is a glycopeptide antibiotic agent that inhibits the synthesis of peptidolgycan in the production of bacterial cell walls. It is active in most Gram-positive bacteria and acts by binding to the D-Ala-D-Ala C-terminus of pentapeptide, thus blocking the addition of subunits to the peptidoglycan backbone. The resistance to VCM was first described among enterococci in the late 1980s in Europe. Subsequently, vancomycin-resistant enteococci (VRE) have been observed in many countries. The genes encoding resistance are carried on plasmids that can tranfer themselves from cell to cell and on tranponsons that can jump from plamids to the chromosome. Up to now, at least six resistance operon types are characterized, namely VanA, VanB, VanC, VanD, VanE and VanG. The VanA and VanB operons are detected on plasmids or in the chromosome, whereas the rest are found in the chromosome. In addition, Streptomyces, which is non-pathogenic, non-glycopeptide-producing actinomycete, also shows high-level resistance to VCM. In Streptomyces, novel genes (vanK and vanJ) are characterized with no counterparts found in the resistance clusters of pathogenic bacteria. The expression of vancomycin resistance pathway is induced by the VanS-VanR two component system, and D-Ala-D-Lac or D-Ala-D-Ser dipsipeptides are formed in place of D-Ala-D-Ala dipeptide. Thus, VCM cannot bind to pentadepsipeptide[D-Lac] or pentadepsipeptide[D-Ser]. The D-Ala-D-Lac variation shows high levels of resistance to VCM, especially in VanA type, wheras the D-Ala-D-Ser variation shows low levels of resistance. The modified pepidoglycan can interact with cross-linking enzymes (PBPs), thus cell wall is successfully formed.

## Genes
- ddl (RTTH1527_01170): D-alanine--D-alanine ligase [K01921; EC 6.3.2.4]
- alr (RTTH1527_00195): alanine racemase [K01775; EC 5.1.1.1]
- RTTH1527_02815: UDP-N-acetylmuramoylalanyl-D-glutamyl-2,6-diaminopimelate--D-alanyl-D-alanyl ligase [K01929; EC 6.3.2.10]
- mraY (RTTH1527_02810): phospho-N-acetylmuramoyl-pentapeptide-transferase [K01000; EC 2.7.8.13]
- murG (RTTH1527_01960): undecaprenyldiphospho-muramoylpentapeptide beta-N-acetylglucosaminyltransferase [K02563; EC 2.4.1.227]
